AGORA2 Streptococcus agalactiae A909: Transport, extracellular (part 2 of 3)
Organism: Streptococcus agalactiae A909
478 reactions and 126 genes.

reaction | equation | compartment | EC | gene rule | PMID
Glucuronate transport in via proton symport Deaminated Amiodarone Glucuronide (M14) | Deaminated Amiodarone Glucuronide (M14) [extracellular space] + H+ [extracellular space] -> Deaminated Amiodarone Glucuronide (M14) [cytosol] + H+ [cytosol] | several | - | - | -
beta-glucuronidase reaction product export Deaminated Amiodarone (M5) | Deaminated Amiodarone (M5) [cytosol] -> Deaminated Amiodarone (M5) [extracellular space] | several | - | - | -
diacetyl transport out via proton antiport | Diacetyl [cytosol] + H+ [extracellular space] -> Diacetyl [extracellular space] + H+ [cytosol] | several | - | - | -
Glucuronate transport in via proton symport Diclofenac Acyl Glucuronide | Diclofenac Acyl Glucuronide [extracellular space] + H+ [extracellular space] -> Diclofenac Acyl Glucuronide [cytosol] + H+ [cytosol] | several | - | - | -
beta-glucuronidase reaction product export Diclofenac | Diclofenac [cytosol] -> Diclofenac [extracellular space] | several | - | - | -
Glucuronate transport in via proton symport Di-N-Desethylamiodarone Glucuronide Conjugate (DDEA_Glc) | Di-N-Desethylamiodarone Glucuronide Conjugate (DDEA_Glc) [extracellular space] + H+ [extracellular space] -> Di-N-Desethylamiodarone Glucuronide Conjugate (DDEA_Glc) [cytosol] + H+ [cytosol] | several | - | - | -
beta-glucuronidase reaction product export Di-N-Desethylamiodarone (DDEA) | Di-N-Desethylamiodarone (DDEA) [cytosol] -> Di-N-Desethylamiodarone (DDEA) [extracellular space] | several | - | - | -
Glucuronate transport in via proton symport Desmethylastemozole Glucuronide | Desmethylastemozole Glucuronide [extracellular space] + H+ [extracellular space] -> Desmethylastemozole Glucuronide [cytosol] + H+ [cytosol] | several | - | - | -
beta-glucuronidase reaction product export Desmethylastemizole | Desmethylastemizole [cytosol] -> Desmethylastemizole [extracellular space] | several | - | - | -
Gemcitabine (2,2-difluorodeoxycytidine) Purine nucleoside ABC transporter | ATP [cytosol] + Gemcitabine [extracellular space] + H2O [cytosol] -> ADP [cytosol] + Gemcitabine [cytosol] + H+ [cytosol] + phosphate [cytosol] | several | - | 205921.4.985_23.peg or 205921.4.991_22.peg or 205921.4.992_23.peg or 205921.4.993_24.peg or 205921.4.994_25.peg | -
2,2-Difluorodeoxyuridine export | 2,2-Difluorodeoxyuridine [cytosol] -> 2,2-Difluorodeoxyuridine [extracellular space] | several | - | 205921.4.985_23.peg or 205921.4.991_22.peg or 205921.4.992_23.peg or 205921.4.993_24.peg or 205921.4.994_25.peg | -
Glucuronate transport in via proton symport Digoxin 16-Glucuronide | Digoxin 16-Glucuronide [extracellular space] + H+ [extracellular space] -> Digoxin 16-Glucuronide [cytosol] + H+ [cytosol] | several | - | - | -
beta-glucuronidase reaction product export Digoxin | Digoxin [cytosol] -> Digoxin [extracellular space] | several | - | - | -
Glucuronate transport in via proton symport Deleobuvir Glucuronide | Deleobuvir Glucuronide [extracellular space] + H+ [extracellular space] -> Deleobuvir Glucuronide [cytosol] + H+ [cytosol] | several | - | - | -
beta-glucuronidase reaction product export Deleobuvir | Deleobuvir [cytosol] -> Deleobuvir [extracellular space] | several | - | - | -
beta-glucuronidase reaction product export 5-O-Desmethyl Donepezil | 5-O-Desmethyl Donepezil [cytosol] -> 5-O-Desmethyl Donepezil [extracellular space] | several | - | - | -
beta-glucuronidase reaction product export 6-O-Desmethyldonepezil | 6-O-Desmethyldonepezil [cytosol] -> 6-O-Desmethyldonepezil [extracellular space] | several | - | - | -
Glucuronate transport in via proton symport Donepezil Metabolite M11 | Donepezil Metabolite M11 [extracellular space] + H+ [extracellular space] -> Donepezil Metabolite M11 [cytosol] + H+ [cytosol] | several | - | - | -
Glucuronate transport in via proton symport Donepezil Metabolite M12 | Donepezil Metabolite M12 [extracellular space] + H+ [extracellular space] -> Donepezil Metabolite M12 [cytosol] + H+ [cytosol] | several | - | - | -
Glucuronate transport in via proton symport Donepezil Metabolite M13 | Donepezil Metabolite M13 [extracellular space] + H+ [extracellular space] -> Donepezil Metabolite M13 [cytosol] + H+ [cytosol] | several | - | - | -
Glucuronate transport in via proton symport Donepezil Metabolite M14 | Donepezil Metabolite M14 [extracellular space] + H+ [extracellular space] -> Donepezil Metabolite M14 [cytosol] + H+ [cytosol] | several | - | - | -
beta-glucuronidase reaction product export Donepezil Metabolite M9 | Donepezil Metabolite M9 [cytosol] -> Donepezil Metabolite M9 [extracellular space] | several | - | - | -
Glucuronate transport in via proton symport Etravarine Dihydroxylated Glucuronide | Etravarine Dihydroxylated Glucuronide [extracellular space] + H+ [extracellular space] -> Etravarine Dihydroxylated Glucuronide [cytosol] + H+ [cytosol] | several | - | - | -
beta-glucuronidase reaction product export Etravarine Dihydroxylated (M4  M5  M6) | Etravarine Dihydroxylated (M4, M5, M6) [cytosol] -> Etravarine Dihydroxylated (M4, M5, M6) [extracellular space] | several | - | - | -
Glucuronate transport in via proton symport Dihydroxyvoriconazole Glucuronide | Dihydroxyvoriconazole Glucuronide [extracellular space] + H+ [extracellular space] -> Dihydroxyvoriconazole Glucuronide [cytosol] + H+ [cytosol] | several | - | - | -
beta-glucuronidase reaction product export Dihydroxyvoriconazole | Dihydroxyvoriconazole [cytosol] -> Dihydroxyvoriconazole [extracellular space] | several | - | - | -
Dopamine transport out via proton symport | Dopamine [cytosol] + H+ [cytosol] -> Dopamine [extracellular space] + H+ [extracellular space] | several | - | - | -
Deoxyribose transport via ABC system | ATP [cytosol] + 2-deoxy-D-ribose [extracellular space] + H2O [cytosol] -> ADP [cytosol] + 2-deoxy-D-ribose [cytosol] + H+ [cytosol] + phosphate [cytosol] | several | - | g.352.peg.278 and g.352.peg.684 and g.352.peg.131 and g.352.peg.872 | -
Glucuronate transport in via proton symport Dextrorphan O-Glucuronide | Dextrorphan O-Glucuronide [extracellular space] + H+ [extracellular space] -> Dextrorphan O-Glucuronide [cytosol] + H+ [cytosol] | several | - | - | -
beta-glucuronidase reaction product export Dextrorphan | Dextrorphan [cytosol] -> Dextrorphan [extracellular space] | several | - | - | -
D-Lactate Transport via Proton Symport | H+ [extracellular space] + D-lactate [extracellular space] <-> H+ [cytosol] + D-lactate [cytosol] | several | - | - | -
Glucuronate transport in via proton symport Efavirenz Glucuronide | Efavirenz Glucuronide [extracellular space] + H+ [extracellular space] -> Efavirenz Glucuronide [cytosol] + H+ [cytosol] | several | - | - | -
beta-glucuronidase reaction product export Efavirenz | Efavirenz [cytosol] -> Efavirenz [extracellular space] | several | - | - | -
Glucuronate transport in via proton symport Eltrombopag Glucuronide (M2) | Eltrombopag Glucuronide (M2) [extracellular space] + H+ [extracellular space] -> Eltrombopag Glucuronide (M2) [cytosol] + H+ [cytosol] | several | - | - | -
Glucuronate transport in via proton symport Eltrombopag M3 (Glucuronide Conjugate) | Eltrombopag M3 (Glucuronide Conjugate) [extracellular space] + H+ [extracellular space] -> Eltrombopag M3 (Glucuronide Conjugate) [cytosol] + H+ [cytosol] | several | - | - | -
Glucuronate transport in via proton symport Eltrombopag M4 (Glucuronide Conjugate) | Eltrombopag M4 (Glucuronide Conjugate) [extracellular space] + H+ [extracellular space] -> Eltrombopag M4 (Glucuronide Conjugate) [cytosol] + H+ [cytosol] | several | - | - | -
beta-glucuronidase reaction product export Eltrombopag | Eltrombopag [cytosol] -> Eltrombopag [extracellular space] | several | - | - | -
beta-glucuronidase reaction product export estradiol | Estradiol c [cytosol] -> Estradiol c [extracellular space] | several | - | - | -
beta-glucuronidase reaction product export estriol | Estriol c [cytosol] -> Estriol c [extracellular space] | several | - | - | -
beta-glucuronidase reaction product export estrone | Estrone cytosol [cytosol] -> Estrone cytosol [extracellular space] | several | - | - | -
ethanol reversible transport via proton symport | Ethanol [extracellular space] + H+ [extracellular space] <-> Ethanol [cytosol] + H+ [cytosol] | several | - | - | -
Glucuronate transport in via proton symport Ezetimibe Glucuronide | Ezetimibe Glucuronide [extracellular space] + H+ [extracellular space] -> Ezetimibe Glucuronide [cytosol] + H+ [cytosol] | several | - | - | -
beta-glucuronidase reaction product export Ezetimibe | Ezetimibe [cytosol] -> Ezetimibe [extracellular space] | several | - | - | -
iron (II) transport via ABC system | ATP [cytosol] + Fe2+ [extracellular space] + H2O [cytosol] -> ADP [cytosol] + Fe2+ [cytosol] + H+ [cytosol] + phosphate [cytosol] | several | - | - | -
iron (III) transport via ABC system | ATP [cytosol] + Fe3+ [extracellular space] + H2O [cytosol] -> ADP [cytosol] + Fe3+ [cytosol] + H+ [cytosol] + phosphate [cytosol] | several | 3.6.3.30 | - | -
Ferrichrome transport via ABC module | ATP [cytosol] + Ferrichrome [extracellular space] + H2O [cytosol] -> ADP [cytosol] + Ferrichrome [cytosol] + H+ [cytosol] + phosphate [cytosol] | several | - | unknown genes and g.352.peg.744 and unknown gene | -
iron (III) dicitrate transport via ABC system | ATP [cytosol] + 2 Citrate [extracellular space] + Fe3+ [extracellular space] + H2O [cytosol] -> ADP [cytosol] + 2 Citrate [cytosol] + Fe3+ [cytosol] + H+ [cytosol] + phosphate [cytosol] | several | - | g.352.peg.419 | -
formate transport via diffusion | Formate [extracellular space] <-> Formate [cytosol] | several | - | - | -
D-fructose transport via PEP:Pyr PTS | D-Fructose [extracellular space] + Phosphoenolpyruvate [cytosol] -> D-Fructose 1-phosphate [cytosol] + Pyruvate [cytosol] | several | - | g.352.peg.1061 and (g.352.peg.262 or g.352.peg.255) and unknown gene and (g.352.peg.15 or g.352.peg.262) and (g.352.peg.262 or g.352.peg.130) | -
Glucuronate transport in via proton symport fluvstatin-glucuronide | fluvstatin-glucuronide [extracellular space] + H+ [extracellular space] -> fluvstatin-glucuronide [cytosol] + H+ [cytosol] | several | - | - | -
Glucuronate transport in via proton symport des-isopropyl-dihydro-fluvastatin-tetranor-glucuronide | des-isopropyl-dihydro-fluvastatin-tetranor-glucuronide [extracellular space] + H+ [extracellular space] -> des-isopropyl-dihydro-fluvastatin-tetranor-glucuronide [cytosol] + H+ [cytosol] | several | - | - | -
beta-glucuronidase reaction product export des-isopropyl-dihydro-fluvastatin-tetranor | des-isopropyl-dihydro-fluvastatin-tetranor [cytosol] -> des-isopropyl-dihydro-fluvastatin-tetranor [extracellular space] | several | - | - | -
beta-glucuronidase reaction product export fluvastatin | fluvastatin [cytosol] -> fluvastatin [extracellular space] | several | - | - | -
Galactitol transport via PEP:Pyr PTS | galactitol [extracellular space] + Phosphoenolpyruvate [cytosol] -> Galactitol 1-phosphate [cytosol] + Pyruvate [cytosol] | several | - | (g.352.peg.873 or g.352.peg.1233 or g.352.peg.1160) and (g.352.peg.1299 or g.352.peg.1359) and g.352.peg.1940 and unknown gene and g.352.peg.1061 | -
D-galactose transport via ABC system | ATP [cytosol] + D-Galactose [extracellular space] + H2O [cytosol] -> ADP [cytosol] + D-Galactose [cytosol] + H+ [cytosol] + phosphate [cytosol] | several | 3.6.3.17 | - | -
D-glucosamine transport via PEP:Pyr PTS | D-Glucosamine [extracellular space] + Phosphoenolpyruvate [cytosol] -> D-Glucosamine 6-phosphate [cytosol] + Pyruvate [cytosol] | several | - | g.352.peg.1061 and unknown gene | -
gbbtn[c] ABC transport | ATP [cytosol] + gamma-butyrobetaine [extracellular space] + H2O [cytosol] -> ADP [cytosol] + gamma-butyrobetaine [cytosol] + H+ [cytosol] + phosphate [cytosol] | several | - | g.352.peg.191 and g.352.peg.191 and g.352.peg.525 | -
Glucuronate transport in via proton symport glucuronide-conjugate of 3-methoxy-acetaminophen | glucuronide-conjugate of 3-methoxy-acetaminophen [extracellular space] + H+ [extracellular space] -> glucuronide-conjugate of 3-methoxy-acetaminophen [cytosol] + H+ [cytosol] | several | - | - | -
glucuronate transport in via proton symport | D-glucuronate [extracellular space] + H+ [extracellular space] <-> D-glucuronate [cytosol] + H+ [cytosol] | several | - | - | -
D-glucose transport via ABC system | ATP [cytosol] + D-glucose [extracellular space] + H2O [cytosol] -> ADP [cytosol] + D-glucose [cytosol] + H+ [cytosol] + phosphate [cytosol] | several | 3.6.3.17 | unknown genes and g.352.peg.1547) or g.352.peg.925 | -
D-glucose transport via PEP:Pyr PTS | D-glucose [extracellular space] + Phosphoenolpyruvate [cytosol] -> D-Glucose 6-phosphate [cytosol] + Pyruvate [cytosol] | several | - | (unknown gene and g.352.peg.1061 and unknown genes or (g.352.peg.596 and g.352.peg.596) | -
L-glutamine transport via ABC system | ATP [cytosol] + L-glutamine [extracellular space] + H2O [cytosol] -> ADP [cytosol] + L-glutamine [cytosol] + H+ [cytosol] + phosphate [cytosol] | several | 3.6.3.21 | 205921.4.1448_26_26_25.peg or 205921.4.1448_26_26_25.peg or 205921.4.1449_24.peg | -
Glucuronate transport in via proton symport Galantamine Glucuronide | Galantamine Glucuronide [extracellular space] + H+ [extracellular space] -> Galantamine Glucuronide [cytosol] + H+ [cytosol] | several | - | - | -
beta-glucuronidase reaction product export Galantamine | Galantamine [cytosol] -> Galantamine [extracellular space] | several | - | - | -
L-glutamate transport via proton symport, reversible | L-glutamate [extracellular space] + H+ [extracellular space] <-> L-glutamate [cytosol] + H+ [cytosol] | several | - | - | -
Glycyl-L-asparagine transport via ABC system | ATP [cytosol] + Glycyl-L-asparagine [extracellular space] + H2O [cytosol] -> ADP [cytosol] + Glycyl-L-asparagine [cytosol] + H+ [cytosol] + phosphate [cytosol] | several | - | g.352.peg.501 or (g.352.peg.290 or g.352.peg.252) or (g.352.peg.724 or g.352.peg.136) or g.352.peg.11 or (g.352.peg.782 or g.352.peg.523) | -
Glycyl-L-aspartate transport via ABC system | ATP [cytosol] + Glycyl-L-aspartate [extracellular space] + H2O [cytosol] -> ADP [cytosol] + Glycyl-L-aspartate [cytosol] + H+ [cytosol] + phosphate [cytosol] | several | - | g.352.peg.501 or (g.352.peg.290 or g.352.peg.252) or (g.352.peg.136 or g.352.peg.724) or g.352.peg.11 or (g.352.peg.523 or g.352.peg.782) | -
Glycine betaine transport via ABC system | ATP [cytosol] + glycine betaine [extracellular space] + H2O [cytosol] -> ADP [cytosol] + glycine betaine [cytosol] + H+ [cytosol] + phosphate [cytosol] | several | - | (g.352.peg.525 and g.352.peg.191 and g.352.peg.191) or g.352.peg.525 | -
Glycine betaine transport via proton symport, reversible | glycine betaine [extracellular space] + H+ [extracellular space] <-> glycine betaine [cytosol] + H+ [cytosol] | several | - | g.352.peg.280 or g.352.peg.267 or g.352.peg.487 or g.352.peg.179 | -
glycerol-3-phosphate transport in via proton symport | Glycerol 3-phosphate [extracellular space] + H+ [extracellular space] <-> Glycerol 3-phosphate [cytosol] + H+ [cytosol] | several | - | g.352.peg.214 | -
Gly-Cys ABC transporter | ATP [cytosol] + Gly-Cys [extracellular space] + H2O [cytosol] -> ADP [cytosol] + Gly-Cys [cytosol] + H+ [cytosol] + phosphate [cytosol] | several | - | g.352.peg.501 or (g.352.peg.252 or g.352.peg.290) or (g.352.peg.136 or g.352.peg.724) or g.352.peg.11 or (g.352.peg.523 or g.352.peg.782) | -
Glycerol Transport via Channel | Glycerol [cytosol] <-> Glycerol [extracellular space] | several | - | g.352.peg.1188 or g.352.peg.474 | -
Glycyl-L-glutamine transport via ABC system | ATP [cytosol] + Glycyl-L-glutamine [extracellular space] + H2O [cytosol] -> ADP [cytosol] + Glycyl-L-glutamine [cytosol] + H+ [cytosol] + phosphate [cytosol] | several | - | g.352.peg.501 or (g.352.peg.290 or g.352.peg.252) or (g.352.peg.136 or g.352.peg.724) or g.352.peg.11 or (g.352.peg.523 or g.352.peg.782) | -
Glycyl-L-glutamate transport via ABC system | ATP [cytosol] + Glycyl-L-glutamate [extracellular space] + H2O [cytosol] -> ADP [cytosol] + Glycyl-L-glutamate [cytosol] + H+ [cytosol] + phosphate [cytosol] | several | - | g.352.peg.501 or (g.352.peg.290 or g.352.peg.252) or (g.352.peg.136 or g.352.peg.724) or g.352.peg.11 or (g.352.peg.523 or g.352.peg.782) | -
Transport of Glycylleucine by the Apical Pept1 Amino Acid Transporters | Glycylleucine [extracellular space] + H+ [extracellular space] -> Glycylleucine [cytosol] + H+ [cytosol] | several | - | g.352.peg.501 or (g.352.peg.290 or g.352.peg.252) or (g.352.peg.724 or g.352.peg.136) or g.352.peg.11 or (g.352.peg.782 or g.352.peg.523) | -
Glycyl-L-methionine transport via ABC system | ATP [cytosol] + Glycyl-L-methionine [extracellular space] + H2O [cytosol] -> ADP [cytosol] + Glycyl-L-methionine [cytosol] + H+ [cytosol] + phosphate [cytosol] | several | - | g.352.peg.501 or (g.352.peg.252 or g.352.peg.290) or (g.352.peg.724 or g.352.peg.136) or g.352.peg.11 or (g.352.peg.523 or g.352.peg.782) | -
Glycyl-L-phenylalanine transport via ABC system | ATP [cytosol] + Glycylphenylalanine [extracellular space] + H2O [cytosol] -> ADP [cytosol] + Glycylphenylalanine [cytosol] + H+ [cytosol] + phosphate [cytosol] | several | - | g.352.peg.501 or (g.352.peg.252 or g.352.peg.290) or (g.352.peg.136 or g.352.peg.724) or g.352.peg.11 or (g.352.peg.523 or g.352.peg.782) | -
Glycyl-L-proline transport via ABC system | ATP [cytosol] + Glycylproline [extracellular space] + H2O [cytosol] -> ADP [cytosol] + Glycylproline [cytosol] + H+ [cytosol] + phosphate [cytosol] | several | - | g.352.peg.501 or (g.352.peg.290 or g.352.peg.252) or (g.352.peg.724 or g.352.peg.136) or g.352.peg.11 or (g.352.peg.523 or g.352.peg.782) | -
Glycyl-L-tyrosine transport via ABC system | ATP [cytosol] + Glycyl-L-tyrosine [extracellular space] + H2O [cytosol] -> ADP [cytosol] + Glycyl-L-tyrosine [cytosol] + H+ [cytosol] + phosphate [cytosol] | several | - | g.352.peg.501 or (g.352.peg.290 or g.352.peg.252) or (g.352.peg.724 or g.352.peg.136) or g.352.peg.11 or (g.352.peg.782 or g.352.peg.523) | -
Glucuronate transport in via proton symport Gemfibrozil 1-O-Beta-Glucuronide | Gemfibrozil 1-O-Beta-Glucuronide [extracellular space] + H+ [extracellular space] -> Gemfibrozil 1-O-Beta-Glucuronide [cytosol] + H+ [cytosol] | several | - | - | -
Glucuronate transport in via proton symport M3 Glucuronide | M3 Glucuronide [extracellular space] + H+ [extracellular space] -> M3 Glucuronide [cytosol] + H+ [cytosol] | several | - | - | -
beta-glucuronidase reaction product export Gemfibrozil M3 (Benzoic Acid Metabolite) | Gemfibrozil M3 (Benzoic Acid Metabolite) [cytosol] -> Gemfibrozil M3 (Benzoic Acid Metabolite) [extracellular space] | several | - | - | -
Glucuronate transport in via proton symport M2 Glucuronide | M2 Glucuronide [extracellular space] + H+ [extracellular space] -> M2 Glucuronide [cytosol] + H+ [cytosol] | several | - | - | -
beta-glucuronidase reaction product export Gemfibrozil M2 (Benzyl Alcohol Metabolite) | Gemfibrozil M2 (Benzyl Alcohol Metabolite) [cytosol] -> Gemfibrozil M2 (Benzyl Alcohol Metabolite) [extracellular space] | several | - | - | -
Glucuronate transport in via proton symport M1 Glucuronide | M1 Glucuronide [extracellular space] + H+ [extracellular space] -> M1 Glucuronide [cytosol] + H+ [cytosol] | several | - | - | -
beta-glucuronidase reaction product export Gemfibrozil M1 (4-Ring Hydroxylated Metabolite) | Gemfibrozil M1 (4-Ring Hydroxylated Metabolite) [cytosol] -> Gemfibrozil M1 (4-Ring Hydroxylated Metabolite) [extracellular space] | several | - | - | -
beta-glucuronidase reaction product export Gemfibrozil | Gemfibrozil [cytosol] -> Gemfibrozil [extracellular space] | several | - | - | -
Glucuronate transport in via proton symport glucuronide-thiomethyl-acetaminophen conjugate | glucuronide-thiomethyl-acetaminophen conjugate [extracellular space] + H+ [extracellular space] -> glucuronide-thiomethyl-acetaminophen conjugate [cytosol] + H+ [cytosol] | several | - | - | -
guanine transport in via proton symport | Guanine [extracellular space] + H+ [extracellular space] -> Guanine [cytosol] + H+ [cytosol] | several | - | - | -
H2O Transport via Diffusion | H2O [extracellular space] <-> H2O [cytosol] | several | - | - | -
Heme transport via ABC system | ATP [cytosol] + H2O [cytosol] + Protoheme [extracellular space] -> ADP [cytosol] + H+ [cytosol] + Protoheme [cytosol] + phosphate [cytosol] | several | 3.6.3.41 | - | -
Hydroxymethylpyrimidine transport via ABC | 4-Amino-5-hydroxymethyl-2-methylpyrimidine [extracellular space] + ATP [cytosol] + H2O [cytosol] -> 4-Amino-5-hydroxymethyl-2-methylpyrimidine [cytosol] + ADP [cytosol] + H+ [cytosol] + phosphate [cytosol] | several | - | 205921.4.100.peg | -
Glucuronate transport in via proton symport Hesperetin 3 7-Diglucuronide | H+ [extracellular space] + Hesperetin 3,7-Diglucuronide [extracellular space] -> H+ [cytosol] + Hesperetin 3,7-Diglucuronide [cytosol] | several | - | - | -
Glucuronate transport in via proton symport Hesperetin 3-O-Glucuronide 7-Sulfate | H+ [extracellular space] + Hesperetin 3-O-Glucuronide 7-Sulfate [extracellular space] -> H+ [cytosol] + Hesperetin 3-O-Glucuronide 7-Sulfate [cytosol] | several | - | - | -
beta-glucuronidase reaction product export Hesperetin 3-O-Sulfate | Hesperetin 3-O-Sulfate [cytosol] -> Hesperetin 3-O-Sulfate [extracellular space] | several | - | - | -
Glucuronate transport in via proton symport Hesperetin 7-O-Glucuronide 3-Sulfate | H+ [extracellular space] + Hesperetin 7-O-Glucuronide 3-Sulfate [extracellular space] -> H+ [cytosol] + Hesperetin 7-O-Glucuronide 3-Sulfate [cytosol] | several | - | - | -
beta-glucuronidase reaction product export Hesperetin 7-O-Sulfate | Hesperetin 7-O-Sulfate [cytosol] -> Hesperetin 7-O-Sulfate [extracellular space] | several | - | - | -
beta-glucuronidase reaction product export Hesperetin | Hesperetin [cytosol] -> Hesperetin [extracellular space] | several | - | - | -
Glucuronate transport in via proton symport ibuprofen acyl glucuronide | H+ [extracellular space] + ibuprofen acyl glucuronide [extracellular space] -> H+ [cytosol] + ibuprofen acyl glucuronide [cytosol] | several | - | - | -
beta-glucuronidase reaction product export ibuprofen-S | ibuprofen-S [cytosol] -> ibuprofen-S [extracellular space] | several | - | - | -
L-isoleucine transport via ABC system | ATP [cytosol] + H2O [cytosol] + L-isoleucine [extracellular space] -> ADP [cytosol] + H+ [cytosol] + L-isoleucine [cytosol] + phosphate [cytosol] | several | - | 205921.4.1554_24.peg or 205921.4.1555_25.peg or 205921.4.1556_26.peg or 205921.4.1557_23.peg or 205921.4.1558_22.peg or 205921.4.1559_22.peg | -
Transport of L-Isoleucine  via Diffusion | L-isoleucine [extracellular space] <-> L-isoleucine [cytosol] | several | - | 205921.4.1968_29.peg | -
L isoleucine transport in via proton symport | H+ [extracellular space] + L-isoleucine [extracellular space] -> H+ [cytosol] + L-isoleucine [cytosol] | several | - | g.352.peg.247 or g.352.peg.365 or g.352.peg.22 | -
Transport of L-Isoleucine  via Sodium Symport | L-isoleucine [extracellular space] + Sodium [extracellular space] -> L-isoleucine [cytosol] + Sodium [cytosol] | several | - | 205921.4.1611_27.peg or 205921.4.1612_27.peg | -
Glucuronate transport in via proton symport Indomethacin Glucuronide | H+ [extracellular space] + Indomethacin Glucuronide [extracellular space] -> H+ [cytosol] + Indomethacin Glucuronide [cytosol] | several | - | - | -
beta-glucuronidase reaction product export Indomethacin | Indomethacin [cytosol] -> Indomethacin [extracellular space] | several | - | - | -
Glucuronate transport in via proton symport Indanyl Glucuronide M1 | H+ [extracellular space] + Indanyl Glucuronide M1 [extracellular space] -> H+ [cytosol] + Indanyl Glucuronide M1 [cytosol] | several | - | - | -
beta-glucuronidase reaction product export Indinavir | Indinavir [cytosol] -> Indinavir [extracellular space] | several | - | - | -
Glucuronate transport in via proton symport Isosorbide 5-Mononitrate 2-Beta-D-Glucuronide | H+ [extracellular space] + Isosorbide 5-Mononitrate 2-Beta-D-Glucuronide [extracellular space] -> H+ [cytosol] + Isosorbide 5-Mononitrate 2-Beta-D-Glucuronide [cytosol] | several | - | - | -
beta-glucuronidase reaction product export Isosorbide 5-Mononitrate | Isosorbide 5-Mononitrate [cytosol] -> Isosorbide 5-Mononitrate [extracellular space] | several | - | - | -
Glucuronate transport in via proton symport Ketoprofen Glucuronide | H+ [extracellular space] + Ketoprofen Glucuronide [extracellular space] -> H+ [cytosol] + Ketoprofen Glucuronide [cytosol] | several | - | - | -
beta-glucuronidase reaction product export Ketoprofen (2-(3-Benzoylphenyl)Propionic Acid) | Ketoprofen (2-(3-Benzoylphenyl)Propionic Acid) [cytosol] -> Ketoprofen (2-(3-Benzoylphenyl)Propionic Acid) [extracellular space] | several | - | - | -
L-leucine transport via ABC system | ATP [cytosol] + H2O [cytosol] + L-leucine [extracellular space] -> ADP [cytosol] + H+ [cytosol] + L-leucine [cytosol] + phosphate [cytosol] | several | - | 205921.4.1554_24.peg or 205921.4.1555_25.peg or 205921.4.1556_26.peg or 205921.4.1557_23.peg or 205921.4.1558_22.peg or 205921.4.1559_22.peg | -
L-leucine reversible transport via proton symport | H+ [extracellular space] + L-leucine [extracellular space] <-> H+ [cytosol] + L-leucine [cytosol] | several | - | g.352.peg.247 or g.352.peg.365 or g.352.peg.22 | -
Transport of L-Leucine via Sodium Symport | L-leucine [extracellular space] + Sodium [extracellular space] -> L-leucine [cytosol] + Sodium [cytosol] | several | - | 205921.4.1611_27.peg or 205921.4.1612_27.peg | -
beta-glucuronidase reaction product export Losartan-E3174/ losartan-M6 | Losartan-E3174/ losartan-M6 [cytosol] -> Losartan-E3174/ losartan-M6 [extracellular space] | several | - | - | -
Glucuronate transport in via proton symport Losartan-N1-glucuronide | H+ [extracellular space] + Losartan-N1-glucuronide [extracellular space] -> H+ [cytosol] + Losartan-N1-glucuronide [cytosol] | several | - | - | -
Glucuronate transport in via proton symport Losartan-M4 (glucuronide derivative) | H+ [extracellular space] + Losartan-M4 (glucuronide derivative) [extracellular space] -> H+ [cytosol] + Losartan-M4 (glucuronide derivative) [cytosol] | several | - | - | -
Glucuronate transport in via proton symport Losartan-N2-glucuronide / Losartan-M7 | H+ [extracellular space] + Losartan-N2-glucuronide / Losartan-M7 [extracellular space] -> H+ [cytosol] + Losartan-N2-glucuronide / Losartan-M7 [cytosol] | several | - | - | -
beta-glucuronidase reaction product export Losartan | Losartan [cytosol] -> Losartan [extracellular space] | several | - | - | -
L-lysine reversible transport via proton symport | H+ [extracellular space] + L-lysine [extracellular space] <-> H+ [cytosol] + L-lysine [cytosol] | several | - | 205921.4.141_25.peg | -
L-Lactate Reversible Transport via Proton Symport | H+ [extracellular space] + L-lactate [extracellular space] <-> H+ [cytosol] + L-lactate [cytosol] | several | - | - | -
maltohexaose transport via ABC system | ATP [cytosol] + H2O [cytosol] + Maltohexaose [extracellular space] -> ADP [cytosol] + H+ [cytosol] + Maltohexaose [cytosol] + phosphate [cytosol] | several | - | g.352.peg.260 or g.352.peg.374 or g.352.peg.43 | -
Maltotriose transport via ABC system | ATP [cytosol] + H2O [cytosol] + maltotriose [extracellular space] -> ADP [cytosol] + H+ [cytosol] + maltotriose [cytosol] + phosphate [cytosol] | several | 3.6.3 | unknown gene and g.352.peg.43 and g.352.peg.374 and g.352.peg.260 | -
maltose transport via ABC system | ATP [cytosol] + H2O [cytosol] + Maltose [extracellular space] -> ADP [cytosol] + H+ [cytosol] + Maltose [cytosol] + phosphate [cytosol] | several | 3.6.3.19 | unknown genes and g.352.peg.1547) or g.352.peg.925 or (g.352.peg.260 and g.352.peg.374 and g.352.peg.43) | -
maltose transport via PEP:Pyr PTS | Maltose [extracellular space] + Phosphoenolpyruvate [cytosol] -> Maltose 6-phosphate [cytosol] + Pyruvate [cytosol] | several | - | g.352.peg.596 and g.352.peg.596 and g.352.peg.1061 and unknown gene | -
mannotriose transport via ABC transporter | ATP [cytosol] + H2O [cytosol] + mannotriose (beta-1,4) [extracellular space] -> ADP [cytosol] + H+ [cytosol] + mannotriose (beta-1,4) [cytosol] + phosphate [cytosol] | several | - | - | -
D-mannose transport via PEP:Pyr PTS | D-Mannose [extracellular space] + Phosphoenolpyruvate [cytosol] -> D-Mannose 6-phosphate [cytosol] + Pyruvate [cytosol] | several | - | (g.352.peg.1567 or g.352.peg.71) or (g.352.peg.1522 and unknown gene and g.352.peg.1061 and (g.352.peg.1893 or g.352.peg.200) and g.352.peg.1522) | -
D-mannose transport in via proton symport reversible | H+ [extracellular space] + D-Mannose [extracellular space] <-> H+ [cytosol] + D-Mannose [cytosol] | several | - | - | -
Glucuronate transport in via proton symport Midazolam-glucuronide | H+ [extracellular space] + Midazolam-Glucuronide [extracellular space] -> H+ [cytosol] + Midazolam-Glucuronide [cytosol] | several | - | - | -
Glucuronate transport in via proton symport Midazolam Glucuronide | H+ [extracellular space] + Midazolam Glucuronide [extracellular space] -> H+ [cytosol] + Midazolam Glucuronide [cytosol] | several | - | - | -
beta-glucuronidase reaction product export Midazolam | Midazolam [cytosol] -> Midazolam [extracellular space] | several | - | - | -
Melibiose transport in via symport, reversible | H+ [extracellular space] + Melibiose [extracellular space] <-> H+ [cytosol] + Melibiose [cytosol] | several | - | g.352.peg.1071 | -
L-methionyl-L-alanine transport via ABC system | ATP [cytosol] + H2O [cytosol] + L-methionyl-L-alanine [extracellular space] -> ADP [cytosol] + H+ [cytosol] + L-methionyl-L-alanine [cytosol] + phosphate [cytosol] | several | - | g.352.peg.501 or (g.352.peg.252 or g.352.peg.290) or (g.352.peg.136 or g.352.peg.724) or g.352.peg.11 or (g.352.peg.523 or g.352.peg.782) | -
D-methionine transport via ABC system | ATP [cytosol] + H2O [cytosol] + D-Methionine [extracellular space] -> ADP [cytosol] + H+ [cytosol] + D-Methionine [cytosol] + phosphate [cytosol] | several | - | (g.352.peg.820 or g.352.peg.1806) and (g.352.peg.93 or g.352.peg.277 or g.352.peg.1645) and unknown gene | -
L-methionine S-oxide transport via ABC system | ATP [cytosol] + H2O [cytosol] + L-Methionine Sulfoxide [extracellular space] -> ADP [cytosol] + H+ [cytosol] + L-Methionine Sulfoxide [cytosol] + phosphate [cytosol] | several | - | (g.352.peg.820 or g.352.peg.1806) and (g.352.peg.277 or g.352.peg.93 or g.352.peg.1645) and unknown gene | -
L-methionine R-oxide transport via ABC system | ATP [cytosol] + H2O [cytosol] + L-methionine-R-sulfoxide [extracellular space] -> ADP [cytosol] + H+ [cytosol] + L-methionine-R-sulfoxide [cytosol] + phosphate [cytosol] | several | - | (g.352.peg.820 or g.352.peg.1806) and unknown gene and (g.352.peg.1645 or g.352.peg.277 or g.352.peg.93) | -
L-methionine transport via ABC system | ATP [cytosol] + H2O [cytosol] + L-methionine [extracellular space] -> ADP [cytosol] + H+ [cytosol] + L-methionine [cytosol] + phosphate [cytosol] | several | - | 205921.4.1607_28.peg or 205921.4.1609_26.peg or 205921.4.284_23.peg | -
Glucuronate transport in via proton symport Misonidazole Glucuronide | H+ [extracellular space] + Misonidazole Glucuronide [extracellular space] -> H+ [cytosol] + Misonidazole Glucuronide [cytosol] | several | - | - | -
beta-glucuronidase reaction product export Misonidazole | Misonidazole [cytosol] -> Misonidazole [extracellular space] | several | - | - | -
Menaquinone Secretion/ Uptake (Menaquinone 8) | Menaquinone 8 [cytosol] <-> Menaquinone 8 [extracellular space] | several | - | - | -
mannitol transport via PEP:Pyr PTS | D-Mannitol [extracellular space] + Phosphoenolpyruvate [cytosol] -> D-Mannitol 1-phosphate [cytosol] + Pyruvate [cytosol] | several | - | unknown genes and g.352.peg.1061 and unknown gene | -
manganese transport via ABC system | ATP [cytosol] + H2O [cytosol] + Mn2+ [extracellular space] -> ADP [cytosol] + H+ [cytosol] + Mn2+ [cytosol] + phosphate [cytosol] | several | 3.6.3.35 | g.352.peg.747 and unknown gene and g.352.peg.732 and g.352.peg.363 | -
manganese transport in via proton symport | H+ [extracellular space] + Mn2+ [extracellular space] -> H+ [cytosol] + Mn2+ [cytosol] | several | - | g.352.peg.1989 | -
Glucuronate transport in via proton symport Morphine 3-Glucuronide | H+ [extracellular space] + Morphine 3-Glucuronide [extracellular space] -> H+ [cytosol] + Morphine 3-Glucuronide [cytosol] | several | - | - | -
Glucuronate transport in via proton symport Morphine 6-Glucuronide | H+ [extracellular space] + Morphine 6-Glucuronide [extracellular space] -> H+ [cytosol] + Morphine 6-Glucuronide [cytosol] | several | - | - | -
beta-glucuronidase reaction product export Morphine | Morphine [cytosol] -> Morphine [extracellular space] | several | - | - | -
Glucuronate transport in via proton symport Metronidazole Beta-D-Glucuronide | H+ [extracellular space] + Metronidazole Beta-D-Glucuronide [extracellular space] -> H+ [cytosol] + Metronidazole Beta-D-Glucuronide [cytosol] | several | - | - | -
beta-glucuronidase reaction product export Metronidazole | Metronidazole [cytosol] -> Metronidazole [extracellular space] | several | - | - | -
Nicotinic acid transport in via ABC transporter | ATP [cytosol] + H2O [cytosol] + Nicotinate [extracellular space] -> ADP [cytosol] + H+ [cytosol] + Nicotinate [cytosol] + phosphate [cytosol] | several | - | 205921.4.1578.peg | -
Sodium Proton Antiporter (H:Na Is 1:1) | H+ [extracellular space] + Sodium [cytosol] <-> H+ [cytosol] + Sodium [extracellular space] | several | - | (g.352.peg.534 or g.352.peg.678) or ((g.352.peg.534 or g.352.peg.678) and unknown gene) | -
Transport of Ammonium ion | Ammonium [extracellular space] <-> Ammonium [cytosol] | several | 3.2.1.18 | - | -
Glucuronate transport in via proton symport Nisoldipine (M5) Glucuronide | H+ [extracellular space] + Nisoldipine (M5) Glucuronide [extracellular space] -> H+ [cytosol] + Nisoldipine (M5) Glucuronide [cytosol] | several | - | - | -